# Fructose and mannose metabolism - Pseudomonas sp. HS6
KEGG pathway pshs00051
Organism: Pseudomonas sp. HS6 (Prokaryotes > Bacteria > other Gammaproteobacteria > Pseudomonas)
Derived from the reference map by orthology, which does not show that the pathway is active here.
Class: Metabolism > Carbohydrate metabolism

GDP-Man biosynthesis, Fru-6P => GDP-Man (module M01000, complete in this genome):
1) D-Fructose 6-phosphate <=> D-Mannose 6-phosphate. D-Mannose 6-phosphate <=> D-Fructose 6-phosphate (R00772, EC 5.3.1.8). Catalysed by mannose-1-phosphate guanylyltransferase / mannose-6-phosphate isomerase: JJN09_02595, JJN09_20015.
2) D-Mannose 6-phosphate <=> D-Mannose 1-phosphate (R01818, EC 5.4.2.8). Catalysed by phosphomannomutase / phosphoglucomutase: JJN09_19285.
3) D-Mannose 1-phosphate => GDP-mannose. GTP + D-Mannose 1-phosphate <=> Diphosphate + GDP-mannose (R00885, EC 2.7.7.13). Catalysed by mannose-1-phosphate guanylyltransferase / mannose-6-phosphate isomerase: JJN09_02595, JJN09_20015.

GDP-D-Rha biosynthesis, GDP-Man => GDP-D-Rha (module M01018, complete in this genome):
1) GDP-mannose => GDP-4-dehydro-6-deoxy-D-mannose. GDP-mannose <=> GDP-4-dehydro-6-deoxy-D-mannose + H2O (R00888, EC 4.2.1.47). Catalysed by GDPmannose 4,6-dehydratase: gmd (JJN09_20010).
2) GDP-4-dehydro-6-deoxy-D-mannose <=> GDP-6-deoxy-D-mannose. GDP-6-deoxy-D-mannose + NAD+ <=> GDP-4-dehydro-6-deoxy-D-mannose + NADH + H+ (R03397, EC 1.1.1.281). Catalysed by GDP-4-dehydro-6-deoxy-D-mannose reductase: JJN09_20005. Alternatively: GDP-6-deoxy-D-mannose + NADP+ <=> GDP-4-dehydro-6-deoxy-D-mannose + NADPH + H+ (R03399, EC 1.1.1.281). Catalysed by GDP-4-dehydro-6-deoxy-D-mannose reductase: JJN09_20005.

Further reactions:
* D-Fructose => D-Fructose 6-phosphate. ATP + D-Fructose <=> ADP + D-Fructose 6-phosphate (R00760, EC 2.7.1.4). Catalysed by fructokinase: JJN09_06100.
* D-Fructose 1,6-bisphosphate => D-Fructose 6-phosphate. D-Fructose 1,6-bisphosphate + H2O <=> D-Fructose 6-phosphate + Orthophosphate (R00762, EC 3.1.3.11). Catalysed by fructose-1,6-bisphosphatase I: JJN09_25150.
* D-Fructose 1,6-bisphosphate <=> D-Glyceraldehyde 3-phosphate. D-Fructose 1,6-bisphosphate <=> Glycerone phosphate + D-Glyceraldehyde 3-phosphate (R01068, EC 4.1.2.13). Catalysed by fructose-bisphosphate aldolase, class II: fba (JJN09_20915).
* D-Glyceraldehyde 3-phosphate <=> Glycerone phosphate (R01015, EC 5.3.1.1). Catalysed by triosephosphate isomerase (TIM): JJN09_03480.
* D-Fructose 1-phosphate <=> Glycerone phosphate + D-Glyceraldehyde (R02568, EC 4.1.2.13). Catalysed by fructose-bisphosphate aldolase, class II: fba.
* D-Fructose 1-phosphate => D-Fructose 1,6-bisphosphate. ATP + D-Fructose 1-phosphate <=> ADP + D-Fructose 1,6-bisphosphate (R13203, EC 2.7.1.56). Catalysed by 1-phosphofructokinase: pfkB (JJN09_03365).
* D-Fructose => D-Fructose 1-phosphate. Protein N(pi)-phospho-L-histidine + D-Fructose <=> Protein histidine + D-Fructose 1-phosphate (R03232, EC 2.7.1.202). Catalysed by fructose PTS system EIIBC or EIIC component: JJN09_03360.
* GDP-mannose => GDP-D-mannuronate. GDP-mannose + H2O + 2 NAD+ <=> GDP-D-mannuronate + 2 NADH + 2 H+ (R00880, EC 1.1.1.132). Catalysed by GDP-mannose 6-dehydrogenase: JJN09_02540.
* GDP-D-mannuronate => (beta-D-Mannuronate)n. GDP-D-mannuronate + (beta-D-Mannuronate)n <=> (beta-D-Mannuronate)n + GDP (R08692, EC 2.4.1.33). Catalysed by mannuronan synthase: alg8 (JJN09_02545); mannuronan synthase: JJN09_02550.
* (beta-D-Mannuronate)n <=> (Alginate)n (R08693, EC 5.1.3.37). Catalysed by mannuronan 5-epimerase: algG (JJN09_02565).
* (Alginate)n <=> Oligouronide with 4-deoxy-alpha-L-erythro-hex-4-enopyranuronosyl group (R03706, EC 4.2.2.3). Catalysed by poly(beta-D-mannuronate) lyase: JJN09_02575.
* L-Fuculose 1-phosphate => (S)-Lactaldehyde + Glycerone phosphate. L-Fuculose 1-phosphate <=> Glycerone phosphate + (S)-Lactaldehyde (R02262, EC 4.1.2.17). Catalysed by L-fuculose-phosphate aldolase: JJN09_00780.
* L-Fucose => L-Fucono-1,5-lactone. L-Fucose + NAD+ <=> L-Fucono-1,5-lactone + NADH + H+ (R08926, EC 1.1.1.122). Catalysed by D-threo-aldose 1-dehydrogenase: JJN09_08665.
* Mannitol <=> D-Fructose. Mannitol + NAD+ <=> D-Fructose + NADH + H+ (R00868, EC 1.1.1.67). Catalysed by mannitol 2-dehydrogenase: JJN09_06090.
* D-Mannitol 1-phosphate <=> Mannitol. D-Mannitol 1-phosphate + H2O <=> Mannitol + Orthophosphate (R02167, EC 3.1.3.22). Catalysed by mannitol-1-/sugar-/sorbitol-6-phosphatase: JJN09_08685.

Modules complete in this genome:
* GDP-Man biosynthesis, Fru-6P => GDP-Man (M01000)
* GDP-D-Rha biosynthesis, GDP-Man => GDP-D-Rha (M01018)
